A KEGG organism pathway
Organism: Helicobacter pylori Puno135 (Prokaryotes > Bacteria > Campylobacterota > Helicobacter) (part 4 of 4)
Derived from the reference map by orthology, which does not show that the pathway is active here.

Further reactions
Guanine <=> GMP. GMP + Diphosphate <=> Guanine + 5-Phospho-alpha-D-ribose 1-diphosphate (R01229, EC 2.4.2.22). Catalysed by xanthine phosphoribosyltransferase: HPPN135_03620.
Xanthine <=> Xanthosine 5'-phosphate. Xanthosine 5'-phosphate + Diphosphate <=> Xanthine + 5-Phospho-alpha-D-ribose 1-diphosphate (R02142, EC 2.4.2.22). Catalysed by xanthine phosphoribosyltransferase: HPPN135_03620.
Xanthosine 5'-phosphate <=> Xanthosine. Xanthosine 5'-phosphate + H2O <=> Xanthosine + Orthophosphate (R02719, EC 3.1.3.5). Catalysed by 5'/3'-nucleotidase: surE.
Xanthosine <=> Xanthine. Xanthosine + Orthophosphate <=> Xanthine + alpha-D-Ribose 1-phosphate (R02297, EC 2.4.2.1). Catalysed by purine-nucleoside phosphorylase: HPPN135_06045.
Deoxyguanosine <=> dGMP. dGMP + H2O <=> Deoxyguanosine + Orthophosphate (R01968, EC 3.1.3.5). Catalysed by 5'/3'-nucleotidase: surE.
Deoxyguanosine <=> Guanine. Deoxyguanosine + Orthophosphate <=> Guanine + 2-Deoxy-D-ribose 1-phosphate (R01969, EC 2.4.2.1). Catalysed by purine-nucleoside phosphorylase: HPPN135_06045.
Tetrahydrofolate <=> 10-Formyltetrahydrofolate. 10-Formyltetrahydrofolate + H2O <=> Formate + Tetrahydrofolate (R00944, EC 3.5.1.10). Catalysed by formyltetrahydrofolate deformylase: HPPN135_07245.
Tetrahydrofolate <=> 10-Formyltetrahydrofolate. L-Methionyl-tRNA + 10-Formyltetrahydrofolate <=> Tetrahydrofolate + N-Formylmethionyl-tRNA (R03940, EC 2.1.2.9). Catalysed by methionyl-tRNA formyltransferase: fmt (HPPN135_05830).
Adenylyl sulfate <=> P1,P4-Bis(5'-adenosyl)tetraphosphate. Adenylyl sulfate + ATP <=> Sulfate + P1,P4-Bis(5'-adenosyl)tetraphosphate (R01618, EC 2.7.7.53). Catalysed by ATP adenylyltransferase: HPPN135_03650.
Adenosine <=> Adenine. Adenosine + Orthophosphate <=> Adenine + alpha-D-Ribose 1-phosphate (R01561, EC 2.4.2.1). Catalysed by purine-nucleoside phosphorylase: HPPN135_06045.
AMP <=> Adenine. AMP + Diphosphate <=> Adenine + 5-Phospho-alpha-D-ribose 1-diphosphate (R00190, EC 2.4.2.7). Catalysed by adenine phosphoribosyltransferase: HPPN135_02820.
P1,P4-Bis(5'-adenosyl)tetraphosphate <=> ADP. ADP + ATP <=> Orthophosphate + P1,P4-Bis(5'-adenosyl)tetraphosphate (R00126, EC 2.7.7.53). Catalysed by ATP adenylyltransferase: HPPN135_03650.
3',5'-Cyclic AMP <=> AMP. 3',5'-Cyclic AMP + H2O <=> AMP (R00191, EC 3.1.4.17). Catalysed by 3',5'-cyclic-nucleotide phosphodiesterase: HPPN135_02075.
dADP <=> dAMP. ATP + dAMP <=> ADP + dADP (R01547, EC 2.7.4.3). Catalysed by adenylate kinase: adk.
dAMP <=> Deoxyadenosine. dAMP + H2O <=> Deoxyadenosine + Orthophosphate (R02088, EC 3.1.3.5). Catalysed by 5'/3'-nucleotidase: surE.
Deoxyadenosine <=> Adenine. Deoxyadenosine + Orthophosphate <=> Adenine + 2-Deoxy-D-ribose 1-phosphate (R02557, EC 2.4.2.1). Catalysed by purine-nucleoside phosphorylase: HPPN135_06045.
1-(5'-Phosphoribosyl)-5-amino-4-imidazolecarboxamide <=> 5-Amino-4-imidazolecarboxyamide. 1-(5'-Phosphoribosyl)-5-amino-4-imidazolecarboxamide + Diphosphate <=> 5-Amino-4-imidazolecarboxyamide + 5-Phospho-alpha-D-ribose 1-diphosphate (R04378, EC 2.4.2.7). Catalysed by adenine phosphoribosyltransferase: HPPN135_02820.
Hypoxanthine <=> Deoxyinosine. Deoxyinosine + Orthophosphate <=> Hypoxanthine + 2-Deoxy-D-ribose 1-phosphate (R02748, EC 2.4.2.1). Catalysed by purine-nucleoside phosphorylase: HPPN135_06045.
IMP <=> GMP. IMP + Ammonia + NADP+ <=> GMP + NADPH + H+ (R01134, EC 1.7.1.7). Catalysed by GMP reductase: HPPN135_04230.
Dimethylallyl diphosphate <=> tRNA containing 6-isopentenyladenosine. Dimethylallyl diphosphate + tRNA adenine <=> Diphosphate + tRNA containing 6-isopentenyladenosine (R01122, EC 2.5.1.75). Catalysed by tRNA dimethylallyltransferase: miaA (HPPN135_07145).
2-Oxobutanoate <=> Propanoyl-CoA. 2 Oxidized ferredoxin + 2-Oxobutanoate + CoA <=> 2 Reduced ferredoxin + Propanoyl-CoA + CO2 + 2 H+ (R01199, EC 1.2.7.1). Catalysed by pyruvate ferredoxin oxidoreductase alpha subunit: porA; pyruvate ferredoxin oxidoreductase beta subunit: HPPN135_05680; pyruvate ferredoxin oxidoreductase delta subunit: porD; pyruvate ferredoxin oxidoreductase gamma subunit: HPPN135_05665.
D-Fructose 1-phosphate <=> Glycerone phosphate. D-Fructose 1-phosphate <=> Glycerone phosphate + D-Glyceraldehyde (R02568, EC 4.1.2.13). Catalysed by fructose-bisphosphate aldolase, class II: HPPN135_00875.
beta-D-Glucose <=> beta-D-Glucose 6-phosphate. ATP + beta-D-Glucose <=> ADP + beta-D-Glucose 6-phosphate (R01600, EC 2.7.1.2). Catalysed by glucokinase: glk.
CTP <=> CMP. CTP + H2O <=> CMP + Diphosphate (R00515, EC 3.6.1.-). Catalysed by nucleoside triphosphate pyrophosphatase: HPPN135_06365.
CMP <=> Cytidine. CMP + H2O <=> Cytidine + Orthophosphate (R00511, EC 3.1.3.5). Catalysed by 5'/3'-nucleotidase: surE.
dCTP <=> dUTP. dCTP + H2O <=> dUTP + Ammonia (R02325, EC 3.5.4.13). Catalysed by dCTP deaminase: dcd (HPPN135_05530).
dUDP <=> dUMP. ATP + dUMP <=> ADP + dUDP (R02098, EC 2.7.4.9). Catalysed by dTMP kinase: tmk.
L-Serine <=> Dehydroalanine. L-Serine <=> Dehydroalanine + H2O (R00590, EC 4.3.1.17). Catalysed by L-serine dehydratase: HPPN135_00650.
L-Serine <=> 5,10-Methylenetetrahydromethanopterin. L-Serine + 5,6,7,8-Tetrahydromethanopterin <=> 5,10-Methylenetetrahydromethanopterin + Glycine + H2O (R09099, EC 2.1.2.1). Catalysed by glycine hydroxymethyltransferase: HPPN135_00920.
Uroporphyrinogen I <=> Coproporphyrinogen I. Uroporphyrinogen I <=> Coproporphyrinogen I + 4 CO2 (R04972, EC 4.1.1.37). Catalysed by uroporphyrinogen decarboxylase: hemE.
Hydroxyproline <=> L-1-Pyrroline-3-hydroxy-5-carboxylate. Hydroxyproline + NAD+ <=> L-1-Pyrroline-3-hydroxy-5-carboxylate + NADH + H+ (R03291, EC 1.5.1.2). Catalysed by pyrroline-5-carboxylate reductase: HPPN135_05925.
Hydroxyproline <=> L-1-Pyrroline-3-hydroxy-5-carboxylate. Hydroxyproline + NADP+ <=> L-1-Pyrroline-3-hydroxy-5-carboxylate + NADPH + H+ (R03293, EC 1.5.1.2). Catalysed by pyrroline-5-carboxylate reductase: HPPN135_05925.
alpha-D-Ribose 1-phosphate <=> D-Ribose 5-phosphate (R01057, EC 5.4.2.2, 5.4.2.7). Catalysed by phosphopentomutase: HPPN135_06050; phosphomannomutase / phosphoglucomutase: HPPN135_06550.
UMP <=> UTP. UTP + H2O <=> UMP + Diphosphate (R00662, EC 3.6.1.-). Catalysed by nucleoside triphosphate pyrophosphatase: HPPN135_06365.
UMP <=> Uridine. UMP + H2O <=> Uridine + Orthophosphate (R00963, EC 3.1.3.5). Catalysed by 5'/3'-nucleotidase: surE.
Thiamin diphosphate <=> Thiamin triphosphate. Thiamin diphosphate + ADP <=> Thiamin triphosphate + AMP (R11319, EC 2.7.4.3). Catalysed by adenylate kinase: adk.
2-Polyprenyl-6-methoxy-1,4-benzoquinone <=> 2-Polyprenyl-3-methyl-6-methoxy-1,4-benzoquinone. 2-Polyprenyl-6-methoxy-1,4-benzoquinone + S-Adenosyl-L-methionine <=> 2-Polyprenyl-3-methyl-6-methoxy-1,4-benzoquinone + S-Adenosyl-L-homocysteine (R08774). Catalysed by demethylmenaquinone methyltransferase / 2-methoxy-6-polyprenyl-1,4-benzoquinol methylase: ubiE.
meso-2,6-Diaminoheptanedioate <=> UDP-N-acetylmuramoyl-L-alanyl-gamma-D-glutamyl-meso-2,6-diaminopimelate. ATP + UDP-N-acetylmuramoyl-L-alanyl-D-glutamate + meso-2,6-Diaminoheptanedioate <=> ADP + Orthophosphate + UDP-N-acetylmuramoyl-L-alanyl-gamma-D-glutamyl-meso-2,6-diaminopimelate (R02788, EC 6.3.2.13). Catalysed by UDP-N-acetylmuramoyl-L-alanyl-D-glutamate--2,6-diaminopimelate ligase: murE (HPPN135_07565).
UDP-N-acetylmuramoyl-L-alanyl-gamma-D-glutamyl-meso-2,6-diaminopimelate <=> UDP-N-acetylmuramoyl-L-alanyl-D-glutamyl-6-carboxy-L-lysyl-D-alanyl-D-alanine. ATP + UDP-N-acetylmuramoyl-L-alanyl-gamma-D-glutamyl-meso-2,6-diaminopimelate + D-Alanyl-D-alanine <=> ADP + Orthophosphate + UDP-N-acetylmuramoyl-L-alanyl-D-glutamyl-6-carboxy-L-lysyl-D-alanyl-D-alanine (R04617, EC 6.3.2.10). Catalysed by UDP-N-acetylmuramoyl-tripeptide--D-alanyl-D-alanine ligase: HPPN135_03645.
UDP-N-acetylmuramoyl-L-alanyl-D-glutamyl-6-carboxy-L-lysyl-D-alanyl-D-alanine <=> Undecaprenyl-diphospho-N-acetylmuramoyl-L-alanyl-D-glutamyl-meso-2,6-diaminopimeloyl-D-alanyl-D-alanine. UDP-N-acetylmuramoyl-L-alanyl-D-glutamyl-6-carboxy-L-lysyl-D-alanyl-D-alanine + di-trans,poly-cis-Undecaprenyl phosphate <=> UMP + Undecaprenyl-diphospho-N-acetylmuramoyl-L-alanyl-D-glutamyl-meso-2,6-diaminopimeloyl-D-alanyl-D-alanine (R05630, EC 2.7.8.13). Catalysed by phospho-N-acetylmuramoyl-pentapeptide-transferase: mraY (HPPN135_02420).
Undecaprenyl-diphospho-N-acetylmuramoyl-L-alanyl-D-glutamyl-meso-2,6-diaminopimeloyl-D-alanyl-D-alanine <=> Undecaprenyl-diphospho-N-acetylmuramoyl-(N-acetylglucosamine)-L-alanyl-D-glutamyl-meso-2,6-diaminopimeloyl-D-alanyl-D-alanine. Undecaprenyl-diphospho-N-acetylmuramoyl-L-alanyl-D-glutamyl-meso-2,6-diaminopimeloyl-D-alanyl-D-alanine + UDP-N-acetyl-alpha-D-glucosamine <=> Undecaprenyl-diphospho-N-acetylmuramoyl-(N-acetylglucosamine)-L-alanyl-D-glutamyl-meso-2,6-diaminopimeloyl-D-alanyl-D-alanine + UDP (R05032, EC 2.4.1.227). Catalysed by UDP-N-acetylglucosamine--N-acetylmuramyl-(pentapeptide) pyrophosphoryl-undecaprenol N-acetylglucosamine transferase: murG (HPPN135_05910).
(Indol-3-yl)acetamide <=> Indole-3-acetate. (Indol-3-yl)acetamide + H2O <=> Indole-3-acetate + Ammonia (R03096, EC 3.5.1.4). Catalysed by amidase: amiE.
3-Hydroxyanthranilate <=> Cinnavalininate. 2 3-Hydroxyanthranilate + 4 Oxygen <=> Cinnavalininate + 2 Superoxide + 2 Hydrogen peroxide + 2 H+ (R02670, EC 1.11.1.6). Catalysed by catalase: HPPN135_02375, HPPN135_04325.
Nicotinate D-ribonucleotide <=> Nicotinate D-ribonucleoside. Nicotinate D-ribonucleotide + H2O <=> Nicotinate D-ribonucleoside + Orthophosphate (R03346, EC 3.1.3.5). Catalysed by 5'/3'-nucleotidase: surE.
Nicotinate D-ribonucleoside <=> Nicotinate. Nicotinate D-ribonucleoside + Orthophosphate <=> Nicotinate + alpha-D-Ribose 1-phosphate + H+ (R02295, EC 2.4.2.1). Catalysed by purine-nucleoside phosphorylase: HPPN135_06045.
NAD+ <=> NADP+. ATP + NAD+ <=> ADP + NADP+ (R00104, EC 2.7.1.23). Catalysed by NAD+ kinase: HPPN135_07790.
NAD+ <=> Nicotinamide. NAD+ + Histone N6-acetyl-L-lysine + H2O <=> Nicotinamide + Histone-L-lysine + O-Acetyl-ADP-ribose + H+ (R10633, EC 2.3.1.286). Catalysed by NAD-dependent protein deacetylase/lipoamidase: HPPN135_06470.
NAD+ <=> Nicotinamide. NAD+ + Protein N6-acetyl-L-lysine + H2O <=> Nicotinamide + Protein lysine + O-Acetyl-ADP-ribose + H+ (R10634, EC 2.3.1.286). Catalysed by NAD-dependent protein deacetylase/lipoamidase: HPPN135_06470.
dGDP <=> dGMP. ATP + dGMP <=> ADP + dGDP (R02090, EC 2.7.4.8). Catalysed by guanylate kinase: gmk.
L-Alanine <=> Pyruvate. L-Alanine + NAD+ + H2O <=> Pyruvate + Ammonia + NADH + H+ (R00396, EC 1.4.1.1). Catalysed by alanine dehydrogenase: HPPN135_07775.
L-Alanine <=> D-Alanine (R00401, EC 5.1.1.1). Catalysed by alanine racemase: HPPN135_04660.
4-Guanidinobutanamide <=> 4-Guanidinobutanoate. 4-Guanidinobutanamide + H2O <=> 4-Guanidinobutanoate + Ammonia (R03180, EC 3.5.1.4). Catalysed by amidase: amiE.
Indole <=> L-Tryptophan. L-Serine + Indole <=> L-Tryptophan + H2O (R00674, EC 4.2.1.20). Catalysed by tryptophan synthase alpha chain: trpA; tryptophan synthase beta chain: HPPN135_06565.
O-Phospho-L-serine <=> L-Cysteine. O-Phospho-L-serine + Hydrogen sulfide <=> L-Cysteine + Orthophosphate (R07274, EC 2.5.1.47). Catalysed by cysteine synthase: HPPN135_00545.
Thiamine <=> 5-(2-Hydroxyethyl)-4-methylthiazole + 4-Amino-5-hydroxymethyl-2-methylpyrimidine. Thiamine + H2O <=> 4-Amino-5-hydroxymethyl-2-methylpyrimidine + 5-(2-Hydroxyethyl)-4-methylthiazole + H+ (R02133, EC 3.5.99.2). Catalysed by thiaminase (transcriptional activator TenA): HPPN135_06605.
4-Amino-5-aminomethyl-2-methylpyrimidine <=> 4-Amino-5-hydroxymethyl-2-methylpyrimidine. 4-Amino-5-aminomethyl-2-methylpyrimidine + H2O <=> 4-Amino-5-hydroxymethyl-2-methylpyrimidine + Ammonia (R09993, EC 3.5.99.2). Catalysed by thiaminase (transcriptional activator TenA): HPPN135_06605.
dTTP <=> dTMP. dTTP + H2O <=> dTMP + Diphosphate (R11323, EC 3.6.1.-). Catalysed by nucleoside triphosphate pyrophosphatase: HPPN135_06365.
Thymidine <=> dTMP. dTMP + H2O <=> Thymidine + Orthophosphate (R01569, EC 3.1.3.5). Catalysed by 5'/3'-nucleotidase: surE.
7,8-Diaminononanoate <=> 8-Amino-7-(carboxyamino)nonanoate. 7,8-Diaminononanoate + CO2 <=> 8-Amino-7-(carboxyamino)nonanoate (R12933, EC 6.3.3.3). Catalysed by dethiobiotin synthetase: HPPN135_00140.
Biotin <=> Biotinyl-5'-AMP. ATP + Biotin <=> Diphosphate + Biotinyl-5'-AMP (R01074, EC 6.3.4.15). Catalysed by BirA family transcriptional regulator, biotin operon repressor / biotin---[acetyl-CoA-carboxylase] ligase: HPPN135_05825.
Biotinyl-5'-AMP <=> Holo-[carboxylase]. Biotinyl-5'-AMP + Apo-[carboxylase] <=> AMP + Holo-[carboxylase] (R05145, EC 6.3.4.15). Catalysed by BirA family transcriptional regulator, biotin operon repressor / biotin---[acetyl-CoA-carboxylase] ligase: HPPN135_05825.
Urea <=> HCO3-. Urea + 2 H2O <=> HCO3- + 2 Ammonia (R13420, EC 3.5.1.5). Catalysed by urease subunit alpha: ureB (HPPN135_00365), ureB (HPPN135_05410); urease subunit gamma/beta: HPPN135_00370, HPPN135_05405.
HCO3- <=> CO2. HCO3- + H+ <=> CO2 + H2O (R10092, EC 4.2.1.1). Catalysed by carbonic anhydrase: HPPN135_00020; carbonic anhydrase: Alpha-carbonic anhydrase (HPPN135_06085).
Reduced FMN <=> Prenylated FMNH2. Dimethylallyl phosphate + Reduced FMN <=> Prenylated FMNH2 + Orthophosphate (R11225, EC 2.5.1.129). Catalysed by flavin prenyltransferase: HPPN135_07470.
Trimethylamine <=> Trimethylamine N-oxide. Trimethylamine + 2 Ferricytochrome c + H2O <=> Trimethylamine N-oxide + 2 Ferrocytochrome c + 2 H+ (R02560, EC 1.7.2.3). Catalysed by trimethylamine-N-oxide reductase (cytochrome c): HPPN135_05310.
Molybdoenzyme molybdenum cofactor <=> Guanylyl molybdenum cofactor. Molybdoenzyme molybdenum cofactor + GTP <=> Guanylyl molybdenum cofactor + Diphosphate (R11581, EC 2.7.7.77). Catalysed by molybdenum cofactor guanylyltransferase: HPPN135_03790.
Propanoate <=> Propanoyl-CoA. ATP + Propanoate + CoA <=> AMP + Diphosphate + Propanoyl-CoA (R00925, EC 6.2.1.1). Catalysed by acetyl-CoA synthetase: HPPN135_02055.
Propanoate <=> Propanoyl phosphate. ATP + Propanoate <=> ADP + Propanoyl phosphate (R01353, EC 2.7.2.1). Catalysed by acetate kinase: HPPN135_04465.
Agmatine <=> N-Carbamoylputrescine. Agmatine + H2O <=> N-Carbamoylputrescine + Ammonia (R01416, EC 3.5.3.12). Catalysed by agmatine deiminase: HPPN135_00235.
N-Carbamoylputrescine <=> Putrescine. N-Carbamoylputrescine + H2O <=> Putrescine + CO2 + Ammonia (R01152, EC 3.5.1.53). Catalysed by N-carbamoylputrescine amidase: HPPN135_03735.
Agmatine <=> N1-[(S)-3-amino-3-carboxypropyl]agmatine. N1-[(S)-3-amino-3-carboxypropyl]agmatine + NADP+ + H2O <=> Agmatine + L-Aspartate 4-semialdehyde + NADPH + H+ (R13291, EC 1.5.1.55). Catalysed by carboxyaminopropylagmatine dehydrogenase: HPPN135_07625.
N1-[(S)-3-amino-3-carboxypropyl]agmatine <=> N1-(3-Aminopropyl)agmatine. N1-[(S)-3-amino-3-carboxypropyl]agmatine <=> N1-(3-Aminopropyl)agmatine + CO2 (R13284, EC 4.1.1.127). Catalysed by carboxyaminopropylagmatine decarboxylase: HPPN135_00100.
L-Glutamate 5-semialdehyde <=> L-Glutamate. L-Glutamate 5-semialdehyde + NAD+ + H2O <=> L-Glutamate + NADH + H+ (R00245, EC 1.2.1.88). Catalysed by RHH-type transcriptional regulator, proline utilization regulon repressor / proline dehydrogenase / delta 1-pyrroline-5-carboxylate dehydrogenase: HPPN135_00280.
sn-Glycerol 3-phosphate <=> Glycerone phosphate. sn-Glycerol 3-phosphate + NAD+ <=> Glycerone phosphate + NADH + H+ (R00842, EC 1.1.1.94). Catalysed by glycerol-3-phosphate dehydrogenase (NAD(P)+): gpsA (HPPN135_04760).
sn-Glycerol 3-phosphate <=> Glycerone phosphate. sn-Glycerol 3-phosphate + NADP+ <=> Glycerone phosphate + NADPH + H+ (R00844, EC 1.1.1.94). Catalysed by glycerol-3-phosphate dehydrogenase (NAD(P)+): gpsA.
sn-Glycerol 3-phosphate <=> 1-Acyl-sn-glycerol 3-phosphate. Acyl phosphate + sn-Glycerol 3-phosphate <=> 1-Acyl-sn-glycerol 3-phosphate + Orthophosphate (R12241, EC 2.3.1.275). Catalysed by acyl phosphate:glycerol-3-phosphate acyltransferase: HPPN135_07635.
1-Organyl-2-lyso-sn-glycero-3-phosphocholine <=> 1-Radyl-2-acyl-sn-glycero-3-phosphocholine. 1-Radyl-2-acyl-sn-glycero-3-phosphocholine + H2O <=> 1-Organyl-2-lyso-sn-glycero-3-phosphocholine + Carboxylate (R07387, EC 3.1.1.4). Catalysed by phospholipase A1/A2: HPPN135_02450.
1,2-Diacyl-sn-glycerol <=> Phosphatidate. ATP + 1,2-Diacyl-sn-glycerol <=> ADP + Phosphatidate (R02240, EC 2.7.1.107). Catalysed by diacylglycerol kinase (ATP): HPPN135_03445.
CDP-diacylglycerol <=> Phosphatidylglycerophosphate. CDP-diacylglycerol + sn-Glycerol 3-phosphate <=> CMP + Phosphatidylglycerophosphate (R01801, EC 2.7.8.5). Catalysed by CDP-diacylglycerol---glycerol-3-phosphate 3-phosphatidyltransferase: HPPN135_02205.
Phosphatidylglycerophosphate <=> Phosphatidylglycerol. Phosphatidylglycerophosphate + H2O <=> Phosphatidylglycerol + Orthophosphate (R02029, EC 3.1.3.27). Catalysed by phosphatidylglycerophosphatase A: HPPN135_03630.
D-Glucose 6-phosphate <=> D-Glucose. ATP + D-Glucose <=> ADP + D-Glucose 6-phosphate (R00299, EC 2.7.1.2). Catalysed by glucokinase: glk.
D-Glucose 6-phosphate <=> D-Fructose 6-phosphate (R00771, EC 5.3.1.9). Catalysed by glucose-6-phosphate isomerase: pgi.
Glutathione <=> Cys-Gly. Glutathione + H2O <=> Cys-Gly + L-Glutamate (R00494, EC 3.4.19.13). Catalysed by gamma-glutamyltranspeptidase / glutathione hydrolase: HPPN135_05715.
Cys-Gly <=> Glycine + L-Cysteine. Cys-Gly + H2O <=> L-Cysteine + Glycine (R00899, EC 3.4.11.1). Catalysed by leucyl aminopeptidase: HPPN135_02810.
Glutathione <=> (5-L-Glutamyl)-L-amino acid. Glutathione + L-Amino acid <=> Cys-Gly + (5-L-Glutamyl)-L-amino acid (R01262, EC 2.3.2.2). Catalysed by gamma-glutamyltranspeptidase / glutathione hydrolase: HPPN135_05715.
R-S-Glutathione <=> R-S-Cysteinylglycine. R-S-Glutathione + H2O <=> R-S-Cysteinylglycine + L-Glutamate (R03916, EC 2.3.2.2). Catalysed by gamma-glutamyltranspeptidase / glutathione hydrolase: HPPN135_05715.
R-S-Cysteinylglycine <=> S-Substituted L-cysteine. R-S-Cysteinylglycine + H2O <=> S-Substituted L-cysteine + Glycine (R04951, EC 3.4.11.1). Catalysed by leucyl aminopeptidase: HPPN135_02810.
L-Fuculose 1-phosphate <=> Glycerone phosphate. L-Fuculose 1-phosphate <=> Glycerone phosphate + (S)-Lactaldehyde (R02262, EC 4.1.2.17). Catalysed by L-fuculose-phosphate aldolase: HPPN135_00570.
Nitroalkane <=> Nitrite. Ethylnitronate + Oxygen + Reduced FMN <=> Acetaldehyde + Nitrite + FMN + H2O (R00025, EC 1.13.12.16). Catalysed by nitronate monooxygenase: HPPN135_03810.
4-Hydroxy-2-oxoglutarate <=> Glyoxylate. 4-Hydroxy-2-oxoglutarate <=> Pyruvate + Glyoxylate (R00470, EC 4.1.3.42). Catalysed by 2-dehydro-3-deoxyphosphogluconate aldolase / (4S)-4-hydroxy-2-oxoglutarate aldolase: HPPN135_05610.
L-Asparagine <=> L-Aspartate. L-Asparagine + H2O <=> L-Aspartate + Ammonia (R00485, EC 3.5.1.1). Catalysed by L-asparaginase: HPPN135_03535.
ITP <=> IDP. ATP + IDP <=> ADP + ITP (R00722, EC 2.7.4.6). Catalysed by nucleoside-diphosphate kinase: ndk.
Ethanol <=> Acetaldehyde. Ethanol + NADP+ <=> Acetaldehyde + NADPH + H+ (R00746, EC 1.1.1.2). Catalysed by alcohol dehydrogenase (NADP+): HPPN135_05635.
Acyl-[acyl-carrier protein] <=> trans-2,3-Dehydroacyl-[acyl-carrier protein]. Acyl-[acyl-carrier protein] + NADP+ <=> trans-2,3-Dehydroacyl-[acyl-carrier protein] + NADPH + H+ (R01404, EC 1.3.1.10). Catalysed by enoyl-[acyl-carrier protein] reductase I: HPPN135_00985.
Deoxycytidine <=> dCMP. dCMP + H2O <=> Deoxycytidine + Orthophosphate (R01664, EC 3.1.3.5). Catalysed by 5'/3'-nucleotidase: surE.
(R)-S-Lactoylglutathione <=> (R)-Lactate. (R)-S-Lactoylglutathione + H2O <=> Glutathione + (R)-Lactate (R01736, EC 3.1.2.6). Catalysed by hydroxyacylglutathione hydrolase: HPPN135_04000.
Arachidonate <=> Phosphatidylcholine. Phosphatidylcholine + H2O <=> 1-Acyl-sn-glycero-3-phosphocholine + Arachidonate (R01317, EC 3.1.1.4). Catalysed by phospholipase A1/A2: HPPN135_02450.
Nicotinamide-beta-riboside <=> Nicotinamide. Nicotinamide-beta-riboside + Orthophosphate <=> Nicotinamide + alpha-D-Ribose 1-phosphate (R02294, EC 2.4.2.1). Catalysed by purine-nucleoside phosphorylase: HPPN135_06045.
Nicotinamide-beta-riboside <=> Nicotinamide D-ribonucleotide. Nicotinamide D-ribonucleotide + H2O <=> Nicotinamide-beta-riboside + Orthophosphate (R02323, EC 3.1.3.5). Catalysed by 5'/3'-nucleotidase: surE.
Nicotinamide D-ribonucleotide <=> NAD+. ATP + Nicotinamide D-ribonucleotide <=> Diphosphate + NAD+ (R00137, EC 2.7.7.18). Catalysed by nicotinate-nucleotide adenylyltransferase: HPPN135_06850.
Deoxyuridine <=> dUMP. dUMP + H2O <=> Deoxyuridine + Orthophosphate (R02102, EC 3.1.3.5). Catalysed by 5'/3'-nucleotidase: surE.
Deoxyuridine <=> Uracil. Deoxyuridine + Orthophosphate <=> Uracil + 2-Deoxy-D-ribose 1-phosphate (R02484, EC 2.4.2.1). Catalysed by purine-nucleoside phosphorylase: HPPN135_06045.
beta-D-Fructose 6-phosphate <=> alpha-D-Glucose 6-phosphate. alpha-D-Glucose 6-phosphate <=> beta-D-Fructose 6-phosphate (R02740, EC 5.3.1.9). Catalysed by glucose-6-phosphate isomerase: pgi.
2-Deoxy-D-ribose 1-phosphate <=> 2-Deoxy-D-ribose 5-phosphate (R02749, EC 5.4.2.7). Catalysed by phosphopentomutase: HPPN135_06050.
3-Oxoacyl-[acyl-carrier protein] <=> (3R)-3-Hydroxyacyl-[acyl-carrier protein]. (3R)-3-Hydroxyacyl-[acyl-carrier protein] + NADP+ <=> 3-Oxoacyl-[acyl-carrier protein] + NADPH + H+ (R02767, EC 1.1.1.100). Catalysed by 3-oxoacyl-[acyl-carrier protein] reductase: fabG.
(3R)-3-Hydroxyacyl-[acyl-carrier protein] <=> trans-2,3-Dehydroacyl-[acyl-carrier protein]. (3R)-3-Hydroxyacyl-[acyl-carrier protein] <=> trans-2,3-Dehydroacyl-[acyl-carrier protein] + H2O (R10208, EC 4.2.1.59). Catalysed by 3-hydroxyacyl-[acyl-carrier-protein] dehydratase: fabZ.
UDP-N-acetylmuramoyl-L-alanine <=> UDP-N-acetylmuramoyl-L-alanyl-D-glutamate. ATP + UDP-N-acetylmuramoyl-L-alanine + D-Glutamate <=> ADP + Orthophosphate + UDP-N-acetylmuramoyl-L-alanyl-D-glutamate (R02783, EC 6.3.2.9). Catalysed by UDP-N-acetylmuramoylalanine--D-glutamate ligase: murD (HPPN135_02425).
UDP-N-acetylmuramoyl-L-alanyl-gamma-D-glutamyl-L-lysine <=> UDPMurNAc(oyl-L-Ala-D-gamma-Glu-L-Lys-D-Ala-D-Ala). ATP + UDP-N-acetylmuramoyl-L-alanyl-gamma-D-glutamyl-L-lysine + D-Alanyl-D-alanine <=> ADP + Orthophosphate + UDPMurNAc(oyl-L-Ala-D-gamma-Glu-L-Lys-D-Ala-D-Ala) (R04573, EC 6.3.2.10). Catalysed by UDP-N-acetylmuramoyl-tripeptide--D-alanyl-D-alanine ligase: HPPN135_03645.
UDPMurNAc(oyl-L-Ala-D-gamma-Glu-L-Lys-D-Ala-D-Ala) <=> MurAc(oyl-L-Ala-D-gamma-Glu-L-Lys-D-Ala-D-Ala)-diphospho-undecaprenol. UDPMurNAc(oyl-L-Ala-D-gamma-Glu-L-Lys-D-Ala-D-Ala) + di-trans,poly-cis-Undecaprenyl phosphate <=> UMP + MurAc(oyl-L-Ala-D-gamma-Glu-L-Lys-D-Ala-D-Ala)-diphospho-undecaprenol (R05629, EC 2.7.8.13). Catalysed by phospho-N-acetylmuramoyl-pentapeptide-transferase: mraY.
MurAc(oyl-L-Ala-D-gamma-Glu-L-Lys-D-Ala-D-Ala)-diphospho-undecaprenol <=> Undecaprenyl-diphospho-N-acetylmuramoyl-(N-acetylglucosamine)-L-alanyl-gamma-D-glutamyl-L-lysyl-D-alanyl-D-alanine. MurAc(oyl-L-Ala-D-gamma-Glu-L-Lys-D-Ala-D-Ala)-diphospho-undecaprenol + UDP-N-acetyl-alpha-D-glucosamine <=> Undecaprenyl-diphospho-N-acetylmuramoyl-(N-acetylglucosamine)-L-alanyl-gamma-D-glutamyl-L-lysyl-D-alanyl-D-alanine + UDP (R05662, EC 2.4.1.227). Catalysed by UDP-N-acetylglucosamine--N-acetylmuramyl-(pentapeptide) pyrophosphoryl-undecaprenol N-acetylglucosamine transferase: murG.
Pantetheine <=> Pantetheine 4'-phosphate. ATP + Pantetheine <=> ADP + Pantetheine 4'-phosphate (R02971, EC 2.7.1.33). Catalysed by type III pantothenate kinase: HPPN135_04260.
UDP-N-acetylmuramoyl-L-alanine <=> UDP-N-acetylmuramate. ATP + UDP-N-acetylmuramate + L-Alanine <=> ADP + Orthophosphate + UDP-N-acetylmuramoyl-L-alanine (R03193, EC 6.3.2.8). Catalysed by UDP-N-acetylmuramate--alanine ligase: murC (HPPN135_03085).
2',3'-Cyclic AMP <=> 3'-AMP. 2',3'-Cyclic AMP + H2O <=> 3'-AMP (R03537, EC 3.1.4.16). Catalysed by 2',3'-cyclic-nucleotide 2'-phosphodiesterase / 3'-nucleotidase: HPPN135_00530.
3'-AMP <=> Adenosine. 3'-AMP + H2O <=> Adenosine + Orthophosphate (R01562, EC 3.1.3.6). Catalysed by 2',3'-cyclic-nucleotide 2'-phosphodiesterase / 3'-nucleotidase: HPPN135_00530; 5'/3'-nucleotidase: surE.
2',3'-Cyclic UMP <=> 3'-UMP. 2',3'-Cyclic UMP + H2O <=> 3'-UMP (R03538, EC 3.1.4.16). Catalysed by 2',3'-cyclic-nucleotide 2'-phosphodiesterase / 3'-nucleotidase: HPPN135_00530.
3'-UMP <=> Uridine. 3'-UMP + H2O <=> Uridine + Orthophosphate (R01877, EC 3.1.3.6). Catalysed by 2',3'-cyclic-nucleotide 2'-phosphodiesterase / 3'-nucleotidase: HPPN135_00530; 5'/3'-nucleotidase: surE.
Carbamate <=> Carbamoyl phosphate. ATP + Carbamate <=> ADP + Carbamoyl phosphate (R01395, EC 6.3.5.5). Catalysed by carbamoyl-phosphate synthase large subunit: carB; carbamoyl-phosphate synthase small subunit: HPPN135_06345.
D-Allose 6-phosphate <=> D-Allulose 6-phosphate (R09030, EC 5.3.1.6). Catalysed by ribose 5-phosphate isomerase B: HPPN135_02830.
Selenophosphoric acid <=> L-Selenocysteinyl-tRNA(Sec). L-Seryl-tRNA(Sec) + Selenophosphoric acid <=> L-Selenocysteinyl-tRNA(Sec) + Orthophosphate (R08219, EC 2.9.1.1). Catalysed by L-seryl-tRNA(Ser) seleniumtransferase: HPPN135_07655.
Linoleate <=> Phosphatidylcholine. Phosphatidylcholine + H2O <=> 1-Acyl-sn-glycero-3-phosphocholine + Linoleate (R07064, EC 3.1.1.4). Catalysed by phospholipase A1/A2: HPPN135_02450.
Glutaminyl-tRNA <=> L-Glutamyl-tRNA(Gln). Glutaminyl-tRNA + L-Glutamate + Orthophosphate + ADP <=> L-Glutamyl-tRNA(Gln) + L-Glutamine + ATP + H2O (R03905, EC 6.3.5.7). Catalysed by aspartyl-tRNA(Asn)/glutamyl-tRNA(Gln) amidotransferase subunit A: gatA (HPPN135_04085); aspartyl-tRNA(Asn)/glutamyl-tRNA(Gln) amidotransferase subunit B: gatB (HPPN135_03250); aspartyl-tRNA(Asn)/glutamyl-tRNA(Gln) amidotransferase subunit C: gatC (HPPN135_04830).
L-Glutamyl-tRNA(Gln) <=> L-Glutamate. ATP + L-Glutamate + tRNA(Gln) <=> AMP + Diphosphate + L-Glutamyl-tRNA(Gln) (R03651, EC 6.1.1.24). Catalysed by nondiscriminating glutamyl-tRNA synthetase: HPPN135_03175.
2',3'-Cyclic CMP <=> 3'-CMP. 2',3'-Cyclic CMP + H2O <=> 3'-CMP (R03929, EC 3.1.4.16). Catalysed by 2',3'-cyclic-nucleotide 2'-phosphodiesterase / 3'-nucleotidase: HPPN135_00530.
3'-CMP <=> Cytidine. 3'-CMP + H2O <=> Cytidine + Orthophosphate (R02370, EC 3.1.3.6). Catalysed by 2',3'-cyclic-nucleotide 2'-phosphodiesterase / 3'-nucleotidase: HPPN135_00530; 5'/3'-nucleotidase: surE.
L-Selenocystathionine <=> Selenohomocysteine. L-Selenocystathionine + H2O <=> Selenohomocysteine + Ammonia + Pyruvate (R04941, EC 4.4.1.13). Catalysed by cysteine-S-conjugate beta-lyase: HPPN135_00540.
L-Selenomethionine <=> Selenomethionyl-tRNA(Met). ATP + L-Selenomethionine + tRNA(Met) <=> AMP + Diphosphate + Selenomethionyl-tRNA(Met) (R04773, EC 6.1.1.10). Catalysed by methionyl-tRNA synthetase: HPPN135_05275.
2',3'-Cyclic GMP <=> Guanosine 3'-phosphate. 2',3'-Cyclic GMP + H2O <=> Guanosine 3'-phosphate (R05135, EC 3.1.4.16). Catalysed by 2',3'-cyclic-nucleotide 2'-phosphodiesterase / 3'-nucleotidase: HPPN135_00530.
Guanosine 3'-phosphate <=> Guanosine. Guanosine 3'-phosphate + H2O <=> Guanosine + Orthophosphate (R02148, EC 3.1.3.6). Catalysed by 2',3'-cyclic-nucleotide 2'-phosphodiesterase / 3'-nucleotidase: HPPN135_00530; 5'/3'-nucleotidase: surE.
1-(1-Alkenyl)-sn-glycero-3-phosphoethanolamine <=> O-1-Alk-1-enyl-2-acyl-sn-glycero-3-phosphoethanolamine. O-1-Alk-1-enyl-2-acyl-sn-glycero-3-phosphoethanolamine + H2O <=> 1-(1-Alkenyl)-sn-glycero-3-phosphoethanolamine + Carboxylate (R07379, EC 3.1.1.4). Catalysed by phospholipase A1/A2: HPPN135_02450.
L-Allothreonine <=> L-2-Amino-3-oxobutanoic acid. L-Allothreonine + NADP+ <=> L-2-Amino-3-oxobutanoic acid + NADPH + H+ (R10851, EC 1.1.1.381). Catalysed by 3-hydroxy acid dehydrogenase / malonic semialdehyde reductase: HPPN135_05600.
(S)-2-Aminobutanoate <=> 2-Oxobutanoate. (S)-2-Aminobutanoate + 2-Oxoglutarate <=> 2-Oxobutanoate + L-Glutamate (R10991, EC 2.6.1.42). Catalysed by branched-chain amino acid aminotransferase: HPPN135_07425.
H. pylori KDO2-lipid IVA <=> Stearoyl-KDO2-lipid IVA. Octadecanoyl-[acyl-carrier protein] + H. pylori KDO2-lipid IVA <=> Stearoyl-KDO2-lipid IVA + Acyl-carrier protein (R12193, EC 2.3.1.-). Catalysed by Kdo2-lipid IVA lauroyltransferase/acyltransferase: HPPN135_01445.
Stearoyl-KDO2-lipid IVA <=> H. pylori KDO2-lipid A. Tetradecanoyl-[acp] + Stearoyl-KDO2-lipid IVA <=> H. pylori KDO2-lipid A + Acyl-carrier protein (R12194, EC 2.3.1.-). Catalysed by Kdo2-lipid IVA 3' secondary acyltransferase: HPPN135_01395.
Acyl-[acyl-carrier protein] <=> Acyl phosphate. Acyl-[acyl-carrier protein] + Orthophosphate <=> Acyl phosphate + Acyl-carrier protein (R12240, EC 2.3.1.274). Catalysed by phosphate acyltransferase: HPPN135_01015.
Acyl-[acyl-carrier protein] + Malonyl-[acyl-carrier protein] <=> 3-Oxoacyl-[acyl-carrier protein] + CO2 + Acyl-carrier protein (R02768, EC 2.3.1.179). Catalysed by 3-oxoacyl-[acyl-carrier-protein] synthase II: HPPN135_02750.

Other genes on the map
HPPN135_00720: cbb3-type cytochrome c oxidase subunit I [K00404; EC 7.1.1.9]
HPPN135_00725: cbb3-type cytochrome c oxidase subunit II [K00405]
HPPN135_00735: cytochrome c oxidase, cbb3-type, subunit III [K00406]
HPPN135_00730: cytochrome c oxidase, cbb3-type, CcoQ subunit [K00407]
HPPN135_07945: ubiquinol-cytochrome c reductase, iron-sulfur subunit [K00411; EC 7.1.1.8]
HPPN135_07950: ubiquinol-cytochrome c reductase cytochrome b subunit [K00412]
HPPN135_07955: ubiquinol cytochrome c oxidoreductase, cytochrome c1 subunit [K00413]
HPPN135_04075: F0F1 ATP synthase subunit A [K02108]
HPPN135_05805: F0F1 ATP synthase subunit B [K02109]
HPPN135_05810: F0F1 ATP synthase subunit B' [K02109]
HPPN135_06220: F0F1 ATP synthase subunit C [K02110]
HPPN135_05795: F0F1 ATP synthase subunit alpha [K02111; EC 7.1.2.2, 7.2.2.1]
HPPN135_05785: F0F1 ATP synthase subunit beta [K02112; EC 7.1.2.2, 7.2.2.1]
HPPN135_05800: F0F1 ATP synthase subunit delta [K02113]
atpC (HPPN135_05780): F0F1 ATP synthase subunit epsilon [K02114]
HPPN135_05790: F0F1 ATP synthase subunit gamma [K02115]
HPPN135_01440: lipopolysaccharide heptosyltransferase-1 [K02841; EC 2.4.99.23]
HPPN135_06110: ADP-heptose--LPS heptosyltransferase II [K02843; EC 2.4.99.24]
HPPN135_00800: putative lipopolysaccharide biosynthesis protein [K03279; EC 2.4.1.58]
HPPN135_07150: lipopolysaccharide 1,2-glucosyltransferase [K03279; EC 2.4.1.58]
HPPN135_07975: cell division protein [K03587; EC 3.4.16.4]
HPPN135_02955: penicillin-binding protein 1A [K05366; EC 2.4.99.28, 3.4.16.4]
HPPN135_08020: penicillin-binding protein 2 [K05515; EC 3.4.16.4]
HPPN135_06285: cytochrome c-553 [K08738]

Name of this pathway: Metabolic pathways - Helicobacter pylori Puno135
KEGG pathway heu01100

Modules complete in this genome
Cysteine biosynthesis, serine => cysteine (M00021)
Shikimate pathway, phosphoenolpyruvate + erythrose-4P => chorismate (M00022)
Tryptophan biosynthesis, chorismate => tryptophan (M00023)
Adenine ribonucleotide biosynthesis, IMP => ADP,ATP (M00049)
Guanine ribonucleotide biosynthesis, IMP => GDP,GTP (M00050)
Pyrimidine ribonucleotide biosynthesis, UMP => UDP/UTP,CDP/CTP (M00052)
Cytochrome c oxidase, cbb3-type (M00156)
Deoxyribonucleotide biosynthesis, ADP/GDP/CDP/UDP => dATP/dGTP/dCTP/dUTP (M00053)
CMP-KDO biosynthesis, ribulose-5P => CMP-KDO (M00063)
ADP-LDmanHep biosynthesis, sedoheptulose-7P => ADP-LDmanHep (M00064)
NADH:quinone oxidoreductase, prokaryotes (M00144)
Citrate cycle, first carbon oxidation, oxaloacetate => 2-oxoglutarate (M00010)
PRPP biosynthesis, ribose-5P => PRPP (M00005)
Pentose phosphate pathway, non-oxidative phase, fructose-6P => ribose-5P (M00007)
Entner-Doudoroff pathway, glucose-6P => glyceraldehyde-3P + pyruvate (M00008)
Threonine biosynthesis, aspartate => homoserine => threonine (M00018)
Coenzyme A biosynthesis, pantothenate => CoA (M00120)
Heme biosynthesis, plants and bacteria, glutamate => heme (M00121)
Biotin biosynthesis, pimeloyl-ACP/CoA => biotin (M00123)
Cytochrome bc1 complex respiratory unit (M00151)
UDP-Glc biosynthesis, Glc => UDP-Glc (M00549)
F-type ATPase, prokaryotes and chloroplasts (M00157)
Phosphate acetyltransferase-acetate kinase pathway, acetyl-CoA => acetate (M00579)
Fatty acid biosynthesis, initiation (M00082)
Fatty acid biosynthesis, elongation (M00083)
Pyruvate oxidation, pyruvate => acetyl-CoA (M00307)
Phosphatidylethanolamine (PE) biosynthesis, PA => PS => PE (M00093)
KDO2-lipid A biosynthesis, Raetz pathway, non-LpxL-LpxM type (M00866)
KDO2-lipid A modification pathway (M00867)
Molybdenum cofactor biosynthesis, GTP => molybdenum cofactor (M00880)
Menaquinone biosynthesis, modified futalosine pathway (M00931)
Pyrimidine deoxyribonucleotide biosynthesis, UDP => dTTP (M00938)
Proline degradation, proline => glutamate (M00970)
UDP-GlcNAc biosynthesis, prokaryotes, Fru-6P => UDP-GlcNAc (M00909)
Thiamine salvage pathway, HMP/HET => TMP (M00899)
UDP-MurNAc biosynthesis, Fru-6P => UDP-MurNAc (M00995)
GDP-L-Fuc biosynthesis, GDP-Man => GDP-L-Fuc (M01016)
PreQ1 biosynthesis, GTP => 7-Aminomethyl-7-deazaguanine (M00988)
CMP-Pse5Ac7Ac biosynthesis, UDP-GlcNAc => CMP-Pse5Ac7Ac (M01007)

Related pathways
Glycolysis / Gluconeogenesis; Citrate cycle (TCA cycle); Pentose phosphate pathway; Pentose and glucuronate interconversions; Fructose and mannose metabolism; Galactose metabolism; Fatty acid biosynthesis; Fatty acid degradation; Mycolic acid biosynthesis; Secondary bile acid biosynthesis; Ubiquinone and other terpenoid-quinone biosynthesis; Oxidative phosphorylation; Arginine biosynthesis; Purine metabolism; Pyrimidine metabolism; Alanine, aspartate and glutamate metabolism; Glycine, serine and threonine metabolism; Monobactam biosynthesis; Cysteine and methionine metabolism; Valine, leucine and isoleucine degradation; Valine, leucine and isoleucine biosynthesis; Lysine biosynthesis; Arginine and proline metabolism; Phenylalanine metabolism; Benzoate degradation; Tryptophan metabolism; Phenylalanine, tyrosine and tryptophan biosynthesis; Novobiocin biosynthesis; beta-Alanine metabolism; Taurine and hypotaurine metabolism; Selenocompound metabolism; Cyanoamino acid metabolism; D-Amino acid metabolism; Glutathione metabolism; Starch and sucrose metabolism; Amino sugar and nucleotide sugar metabolism; Streptomycin biosynthesis; Lipopolysaccharide biosynthesis; O-Antigen nucleotide sugar biosynthesis; Exopolysaccharide biosynthesis; Peptidoglycan biosynthesis; Teichoic acid biosynthesis; Glycerolipid metabolism; Glycerophospholipid metabolism; Ether lipid metabolism; alpha-Linolenic acid metabolism; Pyruvate metabolism; Aminobenzoate degradation; Glyoxylate and dicarboxylate metabolism; Propanoate metabolism; Styrene degradation; Butanoate metabolism; One carbon pool by folate; Methane metabolism; Carbon fixation by Calvin cycle; Other carbon fixation pathways; Thiamine metabolism; Riboflavin metabolism; Vitamin B6 metabolism; Nicotinate and nicotinamide metabolism; Pantothenate and CoA biosynthesis; Biotin metabolism; Folate biosynthesis; Porphyrin metabolism; Terpenoid backbone biosynthesis; Nitrogen metabolism; Sulfur metabolism; Biosynthesis of various plant secondary metabolites
